Supplementary_file_1_iZM516 (AaroncrowAries/etiZM564): Transport
Organism: Zymomonas mobilis subsp. mobilis ZM4 = ATCC 31821
62 reactions and 26 genes.
The model file names no subsystems; reactions are grouped by the subsystem or pathway that their identifiers have in BiGG, VMH, KEGG or MetaCyc, so a group may be only a fragment of its pathway.

- H2O [cytosol] + ATP [cytosol] + Vitamin B12 [extracellular space] => ADP [cytosol] + Phosphate [cytosol] + H+ [cytosol] + Vitamin B12 [cytosol]. Vitamin ABC transport, encoded by ZMO1_ZMO0978.
- H2O [cytosol] + ATP [cytosol] + Fe(III)dicitrate [extracellular space] => ADP [cytosol] + Phosphate [cytosol] + H+ [cytosol] + Fe(III)dicitrate [cytosol]. Fe(III)dicitrate-ABC transport (EC 7.2.2.18), encoded by ZMO1_ZMO1847 or ZMO1_ZMO0229.
- H+ [extracellular space] + Cytidine [extracellular space] <=> H+ [cytosol] + Cytidine [cytosol]. Transport of cytidine extracellular, encoded by ZMO1_ZMO0967.
- H+ [extracellular space] + Uridine [extracellular space] <=> H+ [cytosol] + Uridine [cytosol]. Uridine permease, encoded by ZMO1_ZMO0967.
- H+ [extracellular space] + Thymidine [extracellular space] <=> H+ [cytosol] + Thymidine [cytosol]. Transport of thymidine extracellular, encoded by ZMO1_ZMO0967.
- H+ [extracellular space] + HYXN [extracellular space] <=> H+ [cytosol] + HYXN [cytosol]. Hypoxanthine ion-coupled transport, encoded by ZMO1_ZMO0969.
- H+ [extracellular space] + Deoxycytidine [extracellular space] <=> H+ [cytosol] + Deoxycytidine [cytosol]. Transport of deoxycytidine extracellular, encoded by ZMO1_ZMO0967.
- L-Serine [extracellular space] + H+ [extracellular space] <=> L-Serine [cytosol] + H+ [cytosol]. SERt2 (EC 2.A.42.-.-), encoded by ZMO1_ZMO1465.
- H+ [extracellular space] + Inosine [extracellular space] <=> H+ [cytosol] + Inosine [cytosol]. INSt2r, encoded by ZMO1_ZMO0967.
- H+ [extracellular space] + Deoxyadenosine [extracellular space] <=> H+ [cytosol] + Deoxyadenosine [cytosol]. Transport of deoxyadenosine extracellular, encoded by ZMO1_ZMO0967.
- H+ [extracellular space] + Adenosine [extracellular space] <=> H+ [cytosol] + Adenosine [cytosol]. ADNt2r, encoded by ZMO1_ZMO0967.
- H+ [extracellular space] + 5-Methylthio-D-ribose [extracellular space] <=> H+ [cytosol] + 5-Methylthio-D-ribose [cytosol]. 5-Methylthio-D-ribose transport in/out via proton symport, no gene assigned.
- H2O [cytosol] + ATP [cytosol] + Vitamin B12r [extracellular space] => ADP [cytosol] + Phosphate [cytosol] + H+ [cytosol] + Vitamin B12r [cytosol]. ATP phosphohydrolase vitamin B12 importing (EC 3.6.3.33), encoded by ZMO1_ZMO0978 and ZMO1_ZMO1495.
- H2O [cytosol] + ATP [cytosol] + Cd2+ [cytosol] => ADP [cytosol] + Phosphate [cytosol] + H+ [cytosol] + Cd2+ [extracellular space]. Cadmium translocating P type ATPase (EC 3.6.3.3, 3.6.3.46, 3.A.3.-.-), encoded by copA [ZMO1_ZMO0915].
- H+ [extracellular space] + K+ [extracellular space] + Cd2+ [cytosol] <=> H+ [cytosol] + K+ [cytosol] + Cd2+ [extracellular space]. cadminum transport out via antiport, encoded by ZMO1_ZMO0866.
- H2O [cytosol] + ATP [cytosol] + 2 Citrate [extracellular space] + fe3 [extracellular space] => ADP [cytosol] + Phosphate [cytosol] + H+ [cytosol] + 2 Citrate [cytosol] + fe3 [cytosol]. iron (III) dicitrate transport via ABC system, encoded by ZMO1_ZMO0229 or ZMO1_ZMO1847 or fepC [ZMO1_ZMO0230].
- H2O [cytosol] + ATP [cytosol] + hexanesulfonate [extracellular space] => ADP [cytosol] + Phosphate [cytosol] + H+ [cytosol] + hexanesulfonate [cytosol]. hexanesulfonate transport via ABC system, encoded by ssuA [ZMO1_ZMO1261] and ssuB [ZMO1_ZMO1263] and ssuC [ZMO1_ZMO1262].
- H2O [cytosol] + ATP [cytosol] + L-Cysteate [extracellular space] => ADP [cytosol] + Phosphate [cytosol] + H+ [cytosol] + L-Cysteate [cytosol]. cysteate transport via ABC system, encoded by ssuC [ZMO1_ZMO1262] and ssuB [ZMO1_ZMO1263] and ssuA [ZMO1_ZMO1261].
- H2O [cytosol] + ATP [cytosol] + MOPS [extracellular space] => ADP [cytosol] + Phosphate [cytosol] + H+ [cytosol] + MOPS [cytosol]. MOPS transport via ABC system, encoded by ssuA [ZMO1_ZMO1261] and ssuC [ZMO1_ZMO1262] and ssuB [ZMO1_ZMO1263].
- H+ [extracellular space] + Riboflavin [extracellular space] => H+ [cytosol] + Riboflavin [cytosol]. riboflavin transport in via proton symport, no gene assigned.
- H+ [extracellular space] + Thiamine phosphate [extracellular space] => H+ [cytosol] + Thiamine phosphate [cytosol]. Trimetaphosphate transport in via proton symport, no gene assigned.
- Acetate [extracellular space] <=> ac_p [periplasm]. Acetate transport via diffusion (extracellular to periplasm), no gene assigned.
- ac_p [periplasm] + H+ [periplasm] <=> ac_c [cytosol] + H+ [cytosol]. acetate reversible transport via proton symport (periplasm) (EC 2.A.1.13.-), no gene assigned.
- ac_p [periplasm] + Na+ [periplasm] => ac_c [cytosol] + Na+ [cytosol]. Na+/Acetate symport (periplasm), no gene assigned.
- Cl- [extracellular space] <=> cl_p [periplasm]. chloride (Cl-1) transport via diffusion (extracellular to periplasm), no gene assigned.
- H+ [cytosol] + 2 cl_p [periplasm] <=> H+ [periplasm] + 2 Cl- [cytosol]. chloride transport out via proton antiport (2:1) (periplasm), encoded by ZMO1_ZMO0547 or clcA [ZMO1_ZMO0841] or ZMO1_ZMO0866.
- D-Lactate [extracellular space] <=> D-Lactate [periplasm]. D-lactate transport via diffusion (extracellular to periplasm), no gene assigned.
- H+ [periplasm] + D-Lactate [periplasm] <=> H+ [cytosol] + D-Lactate [cytosol]. D-lactate transport via proton symport (periplasm), no gene assigned.
- D-Fructose [extracellular space] <=> fru_p [periplasm]. D-fructose transport via diffusion (extracellular to periplasm), no gene assigned.
- fru_p [periplasm] => D-Fructose [cytosol]. D_fructose transporter, encoded by glf [ZMO1_ZMO0366].
- D-Glucose [extracellular space] <=> D-Glucose [periplasm]. glucose transport via diffusion (extracellular to periplasm), no gene assigned.
- H2O [periplasm] + D-Glucose [periplasm] + Ubidecarenone [cytosol] => H+ [periplasm] + GLCN [periplasm] + 2-[(2E,6E,10E,14E,18E,22E,26E,30E,34E)-3,7,11,15,19,23,27,31,35,39-decamethyltetraconta-2,6,10,14,18,22,26,30,34,38-decaen-1-yl]-5,6-dimethoxy-3-methylbenzene-1,4-diol [cytosol]. Glucose dehydrogenase (ubiquinone-10), encoded by ZMO1_ZMO0558.
- H+ [periplasm] + GLCN [periplasm] <=> H+ [cytosol] + GLCN [cytosol]. D-gluconate transport via proton symport, reversible (periplasm), encoded by gntP [ZMO1_ZMO1756].
- H2O [cytosol] + ATP [cytosol] + L-Glutamine [periplasm] => ADP [cytosol] + Phosphate [cytosol] + L-Glutamine [cytosol] + H+ [cytosol]. L-glutamine transport via ABC system (periplasm) (EC 3.6.3.21), no gene assigned. Rhea 29898; MetaNetX MNXR100258.
- L-Glutamate [periplasm] + H+ [periplasm] <=> L-Glutamate [cytosol] + H+ [cytosol]. L-glutamate transport via proton symport, reversible (periplasm), no gene assigned.
- H2O [extracellular space] <=> H2O [periplasm]. H2O transport via diffusion (extracellular to periplasm), no gene assigned.
- H2O [periplasm] <=> H2O [cytosol]. H2O transport via diffusion (periplasm), no gene assigned.
- H2 [extracellular space] <=> H2 [periplasm]. hydrogen transport via diffusion (extracellular to periplasm), no gene assigned.
- H2 [periplasm] <=> H2 [cytosol]. hydrogen transport diffusion (periplasm), no gene assigned.
- H+ [periplasm] + K+ [periplasm] => H+ [cytosol] + K+ [cytosol]. potassium transport in via proton symport (periplasm) (EC 2.A.37.-.-), encoded by kup [ZMO1_ZMO1209].
- L-Lysine [cytosol] + H+ [periplasm] => L-Lysine [periplasm] + H+ [cytosol]. L-lysine transport out via proton antiport (cytoplasm to periplasm), encoded by ZMO1_ZMO0047 or ZMO1_ZMO1973 or ZMO1_ZMO1437.
- L-Lysine [extracellular space] <=> L-Lysine [periplasm]. L-lysine transport via diffusion (extracellular to periplasm), no gene assigned.
- H2O [cytosol] + ATP [cytosol] + L-Methionine [periplasm] => ADP [cytosol] + Phosphate [cytosol] + L-Methionine [cytosol] + H+ [cytosol]. L-methionine transport via ABC system (periplasm) (EC 3.6.3.22), no gene assigned.
- Mg [extracellular space] <=> Mg [periplasm]. magnesium (Mg+2) transport via diffusion (extracellular to periplasm) (EC 1.A.35.-.-), encoded by ZMO1_ZMO1766.
- NH3 [extracellular space] <=> NH3 [periplasm]. ammonia transport via diffusion (extracellular to periplasm), no gene assigned.
- NH3 [periplasm] <=> NH3 [cytosol]. ammonia reversible transport (periplasm), encoded by amtB [ZMO1_ZMO0346].
- Sorbitol [extracellular space] <=> Sorbitol [periplasm]. D-sorbitol transport via diffusion (extracellular to periplasm), no gene assigned.
- H2O [cytosol] + ATP [cytosol] + Taurine [periplasm] => ADP [cytosol] + Phosphate [cytosol] + H+ [cytosol] + Taurine [cytosol]. taurine transport via ABC system (periplasm) (EC 3.6.3.36), encoded by ssuC [ZMO1_ZMO1262] and ssuB [ZMO1_ZMO1263] and ssuA [ZMO1_ZMO1261]. Rhea 14616; MetaNetX MNXR104732.
- H2O [cytosol] + ATP [cytosol] + Thiamin [periplasm] => ADP [cytosol] + Phosphate [cytosol] + H+ [cytosol] + Thiamin [cytosol]. thiamine transport via ABC system (periplasm) (EC 7.6.2.15), no gene assigned.
- H+ [extracellular space] + Deoxyuridine [extracellular space] <=> H+ [cytosol] + Deoxyuridine [cytosol]. deoxyuridine transport in via proton symport, encoded by ZMO1_ZMO0967.
- H+ [extracellular space] + Deoxyinosine [extracellular space] <=> H+ [cytosol] + Deoxyinosine [cytosol]. deoxyinosine transport in via proton symport, encoded by ZMO1_ZMO0967.
- H+ [extracellular space] + Deoxyguanosine [extracellular space] <=> H+ [cytosol] + Deoxyguanosine [cytosol]. deoxyguanosine transport in via proton symport, encoded by ZMO1_ZMO0967.
- Glycolaldehyde [cytosol] <=> Glycolaldehyde [extracellular space]. glycoaldehyde transport, no gene assigned.
- H+ [extracellular space] + Cyanate [extracellular space] <=> H+ [cytosol] + Cyanate [cytosol]. Cyanate transport via proton symport, encoded by cynX [ZMO1_ZMO0052].
- H2O [cytosol] + ATP [cytosol] + Cbl [extracellular space] => ADP [cytosol] + Phosphate [cytosol] + H+ [cytosol] + Cbl [cytosol]. Cob(1)alamin transport via ABC system (EC 3.6.3.33), encoded by ZMO1_ZMO0978 and ZMO1_ZMO0979.
- H+ [extracellular space] + Myristic acid [extracellular space] => H+ [cytosol] + Myristic acid [cytosol]. Tetradecanoate transport via proton symport, no gene assigned.
- H2O [cytosol] + ATP [cytosol] + Pb [cytosol] => ADP [cytosol] + Phosphate [cytosol] + H+ [cytosol] + Pb [extracellular space]. Lead (Pb+2) ABC transporter, encoded by copA [ZMO1_ZMO0915].
- H2O [cytosol] + ATP [cytosol] + Cu2+ [extracellular space] => ADP [cytosol] + Phosphate [cytosol] + Cu2+ [cytosol] + H+ [cytosol]. Copper transport via ABC system, encoded by copA [ZMO1_ZMO0915].
- H2O [cytosol] + ATP [cytosol] + Mg [extracellular space] => ADP [cytosol] + Phosphate [cytosol] + H+ [cytosol] + Mg [cytosol]. Mg2 plus importing ATPase (EC 3.6.3.2, 7.2.2.m), no gene assigned.
- N2 [extracellular space] <=> N2 [cytosol]. Nitrogen exchange, diffusion, no gene assigned.
- 2 H+ [extracellular space] + Ala-Gln [extracellular space] <=> 2 H+ [cytosol] + Ala-Gln [cytosol]. Ala-Gln transport via proton symport, no gene assigned.
- 5'-Deoxyadenosine [cytosol] <=> 5'-Deoxyadenosine [extracellular space]. deoxyadenosine transport, no gene assigned.